# Nucleotide excision repair - Mycoplasmoides gallisepticum NC95_13295-2-2P
KEGG pathway mgs03420
Organism: Mycoplasmoides gallisepticum NC95_13295-2-2P (Prokaryotes > Bacteria > Mycoplasmatota > Mycoplasmoides)
Projected from a reference pathway through KEGG orthologs, so not all of it need apply to this organism.
Class: Genetic Information Processing > Replication and repair

[Genes]
* lig (HFMG95NCA_5335): DNA ligase [K01972; EC 6.5.1.2]
* uvrD (HFMG95NCA_2893): DNA helicase II [K03657; EC 5.6.2.4]
* uvrA (HFMG95NCA_0627): excinuclease ABC subunit A [K03701]
* uvrB (HFMG95NCA_0277): excinuclease ABC subunit B [K03702]
* hrcA (HFMG95NCA_2696): excinuclease ABC subunit C [K03703]
